One subsystem of G2R14 (sirno/niche_expansion_data), a genome-scale metabolic model of an organism or community that the file does not name: 22 reactions and 16 genes.
The model file names no subsystems; reactions are grouped by the subsystem or pathway that their identifiers have in BiGG, VMH, KEGG or MetaCyc, so a group may be only a fragment of its pathway.

1. KDO(2)-lipid IV A transport via ABC system (periplasm to extracellular)
   ATP [cytosol] + H2O [cytosol] + KDO(2)-lipid IV(A) [periplasm] -> ADP [cytosol] + H+ [cytosol] + Phosphate [cytosol] + KDO(2)-lipid IV(A) [extracellular space]
   Genes: (SEED_fig_6666666_304744_peg_1902 and SEED_fig_6666666_304744_peg_897) or (SEED_fig_6666666_304744_peg_1903 and SEED_fig_6666666_304744_peg_897) or (SEED_fig_6666666_304744_peg_1901 and SEED_fig_6666666_304744_peg_1902 and SEED_fig_6666666_304744_peg_897)

2. 3-deoxy -D-manno-octulosonic -acid 8-phosphate synthase, EC 2.5.1.55
   D-Arabinose 5-phosphate + H2O + Phosphoenolpyruvate -> 3-Deoxy-D-manno-octulosonate 8-phosphate + Phosphate  (cytosol)
   Genes: SEED_fig_6666666_304744_peg_2834

3. 3-deoxy-manno-octulosonate-8-phosphatase, EC 3.1.3.45
   H2O + 3-Deoxy-D-manno-octulosonate 8-phosphate -> 3-Deoxy-D-manno-2-octulosonate + Phosphate  (cytosol)

4. 3-deoxy-manno-octulosonate cytidylyltransferase, EC 2.7.7.38
   CTP + 3-Deoxy-D-manno-2-octulosonate -> CMP-3-deoxy-D-manno-octulosonate + Diphosphate  (cytosol)
   Genes: SEED_fig_6666666_304744_peg_910

5. 3-deoxy-D-manno-octulosonic acid transferase, EC 2.4.99.12
   CMP-3-deoxy-D-manno-octulosonate + 2,3,2'3'-Tetrakis(beta-hydroxymyristoyl)-D-glucosaminyl-1,6-beta-D-glucosamine 1,4'-bisphosphate -> CMP + H+ + KDO-lipid IV(A)  (cytosol)
   Genes: SEED_fig_6666666_304744_peg_518

6. 3-deoxy-D-manno-octulosonic acid transferase, EC 2.4.99.13
   CMP-3-deoxy-D-manno-octulosonate + KDO-lipid IV(A) -> CMP + H+ + KDO(2)-lipid IV(A)  (cytosol)
   Genes: SEED_fig_6666666_304744_peg_518

7. Endotoxin Synthesis (lauroyl transferase), EC 2.3.1.241
   Dodecanoyl-ACP (n-C12:0ACP) + KDO(2)-lipid IV(A) -> Acyl carrier protein + KDO(2)-lipid IV(A) with laurate  (cytosol)
   Genes: SEED_fig_6666666_304744_peg_2091

8. UDP-N-acetylglucosamine acyltransferase, EC 2.3.1.129
   (R)-3-Hydroxytetradecanoyl-[acyl-carrier protein] + UDP-N-acetyl-D-glucosamine <-> Acyl carrier protein + UDP-3-O-(3-hydroxytetradecanoyl)-N-acetylglucosamine  (cytosol)
   Genes: SEED_fig_6666666_304744_peg_1728 or SEED_fig_6666666_304744_peg_376

9. UDP-3-O-acetylglucosamine deacetylase, EC 3.5.1.108
   H2O + UDP-3-O-(3-hydroxytetradecanoyl)-N-acetylglucosamine -> Acetate + UDP-3-O-(3-hydroxytetradecanoyl)-D-glucosamine  (cytosol)
   Genes: SEED_fig_6666666_304744_peg_3710

10. UDP-3-O-(3-hydroxymyristoyl)glucosamine acyltransferase, EC 2.3.1.191
   (R)-3-Hydroxytetradecanoyl-[acyl-carrier protein] + UDP-3-O-(3-hydroxytetradecanoyl)-D-glucosamine -> Acyl carrier protein + H+ + UDP-2,3-bis(3-hydroxytetradecanoyl)glucosamine  (cytosol)
   Genes: SEED_fig_6666666_304744_peg_1881

11. Lipid A disaccaride synthase, EC 2.4.1.182
   2,3-Bis(3-hydroxytetradecanoyl)-beta-D-glucosaminyl 1-phosphate + UDP-2,3-bis(3-hydroxytetradecanoyl)glucosamine -> H+ + Lipid A Disaccharide + UDP  (cytosol)
   Genes: SEED_fig_6666666_304744_peg_374

12. Tetraacyldisaccharide 4'kinase, EC 2.7.1.130
   ATP + Lipid A Disaccharide -> ADP + H+ + 2,3,2'3'-Tetrakis(beta-hydroxymyristoyl)-D-glucosaminyl-1,6-beta-D-glucosamine 1,4'-bisphosphate  (cytosol)
   Genes: SEED_fig_6666666_304744_peg_1188

13. UDP-sugar hydrolase, EC 3.6.1.54
   H2O + UDP-2,3-bis(3-hydroxytetradecanoyl)glucosamine -> 2 H+ + 2,3-Bis(3-hydroxytetradecanoyl)-beta-D-glucosaminyl 1-phosphate + UMP  (cytosol)

14. Endotoxin Synthesis (myristoyl transferase), EC 2.3.1.243
   KDO(2)-lipid IV(A) with laurate + Myristoyl-ACP (n-C14:0ACP) -> Acyl carrier protein + KDO(2)-lipid (A)  (cytosol)

15. Lipid A transport via ABC system (periplasm)
   ATP [cytosol] + H2O [cytosol] + KDO(2)-lipid (A) [cytosol] -> ADP [cytosol] + H+ [cytosol] + Phosphate [cytosol] + KDO(2)-lipid (A) [periplasm]
   Genes: SEED_fig_6666666_304744_peg_183 or SEED_fig_6666666_304744_peg_2118

16. Lipid A transport via ABC system (periplasm to extracellular)
   ATP [cytosol] + H2O [cytosol] + KDO(2)-lipid (A) [periplasm] -> ADP [cytosol] + H+ [cytosol] + Phosphate [cytosol] + KDO(2)-lipid (A) [extracellular space]
   Genes: (SEED_fig_6666666_304744_peg_1902 and SEED_fig_6666666_304744_peg_897) or (SEED_fig_6666666_304744_peg_1903 and SEED_fig_6666666_304744_peg_897) or (SEED_fig_6666666_304744_peg_1901 and SEED_fig_6666666_304744_peg_1902 and SEED_fig_6666666_304744_peg_897)

17. Phosphoethanolamine transferase (c-C16:1)
   KDO(2)-lipid (A) + Phosphatidylethanolamine (dioctadec-11-enoyl, n-C18:1) -> 1,2-Diacyl-sn-glycerol (dioctadec-11-enoyl, n-C18:1) + Phosphoethanolamine KDO(2)-lipid (A)  (periplasm)

18. Phosphoethanolamine lipid A transport via ABC system (periplasm to extracellular)
   ATP [cytosol] + H2O [cytosol] + Phosphoethanolamine KDO(2)-lipid (A) [periplasm] -> ADP [cytosol] + H+ [cytosol] + Phosphate [cytosol] + Phosphoethanolamine KDO(2)-lipid (A) [extracellular space]
   Genes: (SEED_fig_6666666_304744_peg_1902 and SEED_fig_6666666_304744_peg_897) or (SEED_fig_6666666_304744_peg_1901 and SEED_fig_6666666_304744_peg_1902 and SEED_fig_6666666_304744_peg_897)

19. Galactosyltransferase LPS O antigen biosynthesis
   Undecaprenyl phosphate + UDPgalactose -> UMP + Undecaprenyl-diphosphate-galactose  (cytosol)

20. Rhamnosyl transferase LPS O antigen biosynthesis
   DTDP-L-rhamnose + Undecaprenyl-diphosphate-galactose -> DTDP + H+ + Undecaprenyl-diphosphate-galactose-rhamnose  (cytosol)

21. Mannosyl transferase LPS O antigen biosynthesis
   GDP-D-mannose + Undecaprenyl-diphosphate-galactose-rhamnose -> GDP + H+ + Undecaprenyl-diphosphate-galactose-rhamnose-mannose  (cytosol)

22. Abequosyl transferase LPS O antigen biosynthesis
   Undecaprenyl-diphosphate-galactose-rhamnose-mannose + CDP-abequose -> CDP + H+ + Undecaprenyl diphosphate galactose-rhamnose-mannose-abequose  (cytosol)

Genes: SEED_fig_6666666_304744_peg_2091, SEED_fig_6666666_304744_peg_1902, SEED_fig_6666666_304744_peg_897, SEED_fig_6666666_304744_peg_1901, SEED_fig_6666666_304744_peg_1903, SEED_fig_6666666_304744_peg_910, SEED_fig_6666666_304744_peg_2834, SEED_fig_6666666_304744_peg_183, SEED_fig_6666666_304744_peg_2118, SEED_fig_6666666_304744_peg_374, SEED_fig_6666666_304744_peg_518, SEED_fig_6666666_304744_peg_1188, SEED_fig_6666666_304744_peg_1881, SEED_fig_6666666_304744_peg_1728, SEED_fig_6666666_304744_peg_376, SEED_fig_6666666_304744_peg_3710

Subsystem: Lipopolysaccharide Biosynthesis / Recycling